aerobic respiration I (cytochrome c) in an organism or community that the file does not name
Subsystem of Bacteria_sp_5 (MetabioinfomicsLab/Sanguineti_2025_code), a genome-scale metabolic model of an organism or community that the file does not name. It holds 13 reactions and 7 genes.

1. quinone reductase, EC 7.1.1.2, 1.6.5.3
   H+ + NADH + Menaquinone 7 → NAD + mql7  (cytosol)
   Genes: (mca_mca_bin_89263_contig_123075_4144_3569 or mca_mca_bin_89263_contig_37877_1101_16 or mca_mca_bin_89263_contig_93167_3281_2160 or mca_mca_bin_89263_contig_93167_2069_120 or mca_mca_bin_89263_contig_96491_2263_812) and mca_mca_bin_89263_contig_141469_1223_3

2. NADH:ubiquinone oxidoreductase, EC 7.1.1.2, 1.6.5.3
   H+ + NADH + Q → NAD + QH2  (cytosol)
   Genes: (mca_mca_bin_89263_contig_123075_4144_3569 or mca_mca_bin_89263_contig_37877_1101_16 or mca_mca_bin_89263_contig_93167_3398_2157 or mca_mca_bin_89263_contig_93167_2069_120 or mca_mca_bin_89263_contig_96491_2263_812) and mca_mca_bin_89263_contig_141469_1223_3

3. NADH dehydrogenase (ubiquinone-8 & 3 protons) (periplasm), EC 7.1.1.2, 1.6.5.3
   5 H+ [cytosol] + NADH [cytosol] + Ubiquinone-8 [cytosol] ⇌ NAD [cytosol] + 4 H+ [extracellular space] + Ubiquinol-8 [cytosol]
   Genes: (mca_mca_bin_89263_contig_123075_4144_3569 or mca_mca_bin_89263_contig_37877_1101_16 or mca_mca_bin_89263_contig_93167_3398_2157 or mca_mca_bin_89263_contig_93167_2069_120 or mca_mca_bin_89263_contig_96491_2263_812) and mca_mca_bin_89263_contig_141469_1223_3

4. dihydronicotinamide adenine dinucleotide-coenzyme Q reductase, EC 7.1.1.2, 1.6.5.3
   H+ + NADH + Ubiquinone-8 → NAD + Ubiquinol-8  (cytosol)
   Genes: (mca_mca_bin_89263_contig_123075_4144_3569 or mca_mca_bin_89263_contig_37877_1101_16 or mca_mca_bin_89263_contig_93167_3398_2157 or mca_mca_bin_89263_contig_93167_2069_120 or mca_mca_bin_89263_contig_96491_2263_812) and mca_mca_bin_89263_contig_141469_1223_3

5. Complex I dehydrogenase, EC 7.1.1.2, 1.6.5.3
   H+ + NADH + Ubiquinone-6 → NAD + Ubiquinol-6  (cytosol)
   Genes: (mca_mca_bin_89263_contig_123075_4144_3569 or mca_mca_bin_89263_contig_37877_1101_16 or mca_mca_bin_89263_contig_93167_3398_2157 or mca_mca_bin_89263_contig_93167_2069_120 or mca_mca_bin_89263_contig_96491_2263_812) and mca_mca_bin_89263_contig_141469_1223_3

6. NADH dehydrogenase (menaquinone-7 & 4 protons), EC 7.1.1.2, 1.6.5.3
   5 H+ [cytosol] + NADH [cytosol] + Menaquinone 7 [cytosol] → NAD [cytosol] + 4 H+ [extracellular space] + mql7 [cytosol]
   Genes: (mca_mca_bin_89263_contig_123075_4144_3569 or mca_mca_bin_89263_contig_37877_1101_16 or mca_mca_bin_89263_contig_93167_3398_2157 or mca_mca_bin_89263_contig_93167_2069_120 or mca_mca_bin_89263_contig_96491_2263_812) and mca_mca_bin_89263_contig_141469_1223_3

7. NADH dehydrogenase (methylmenaquinone-7 & 4 protons), EC 7.1.1.2, 1.6.5.3
   5 H+ [cytosol] + NADH [cytosol] + methylmenaquinone 7 [cytosol] ⇌ NAD [cytosol] + 4 H+ [extracellular space] + methymenaquinol 7 [cytosol]
   Genes: (mca_mca_bin_89263_contig_123075_4144_3569 or mca_mca_bin_89263_contig_37877_1101_16 or mca_mca_bin_89263_contig_93167_3398_2157 or mca_mca_bin_89263_contig_93167_2069_120 or mca_mca_bin_89263_contig_96491_2263_812) and mca_mca_bin_89263_contig_141469_1223_3

8. NADH dehydrogenase (menaquinone-8 & 0 protons), EC 7.1.1.2, 1.6.5.3
   H+ + NADH + Menaquinone 8 → NAD + Menaquinol 8  (cytosol)
   Genes: (mca_mca_bin_89263_contig_123075_4144_3569 or mca_mca_bin_89263_contig_37877_1101_16 or mca_mca_bin_89263_contig_93167_3398_2157 or mca_mca_bin_89263_contig_93167_2069_120 or mca_mca_bin_89263_contig_96491_2263_812) and mca_mca_bin_89263_contig_141469_1223_3

9. NADH dehydrogenase (menaquinone-8 & 3 protons) (periplasm), EC 7.1.1.2, 1.6.5.3
   NAD [cytosol] + 3 H+ [extracellular space] + Menaquinol 8 [cytosol] → 4 H+ [cytosol] + NADH [cytosol] + Menaquinone 8 [cytosol]
   Genes: (mca_mca_bin_89263_contig_123075_4144_3569 or mca_mca_bin_89263_contig_37877_1101_16 or mca_mca_bin_89263_contig_93167_3398_2157 or mca_mca_bin_89263_contig_93167_2069_120 or mca_mca_bin_89263_contig_96491_2263_812) and mca_mca_bin_89263_contig_141469_1223_3

10. NADH dehydrogenase (menaquinone-8 & 2 protons), EC 7.1.1.2, 1.6.5.3
   3 H+ [cytosol] + NADH [cytosol] + Menaquinone 8 [cytosol] → NAD [cytosol] + 2 H+ [extracellular space] + Menaquinol 8 [cytosol]
   Genes: (mca_mca_bin_89263_contig_123075_4144_3569 or mca_mca_bin_89263_contig_37877_1101_16 or mca_mca_bin_89263_contig_93167_3398_2157 or mca_mca_bin_89263_contig_93167_2069_120 or mca_mca_bin_89263_contig_96491_2263_812) and mca_mca_bin_89263_contig_141469_1223_3

11. NADH dehydrogenase (demethylmenaquinone-8 & 3 protons) (periplasm), EC 7.1.1.2, 1.6.5.3
   NAD [cytosol] + 3 H+ [extracellular space] + 2-Demethylmenaquinol 8 [cytosol] → 4 H+ [cytosol] + NADH [cytosol] + 2-Demethylmenaquinone 8 [cytosol]
   Genes: (mca_mca_bin_89263_contig_123075_4144_3569 or mca_mca_bin_89263_contig_37877_1101_16 or mca_mca_bin_89263_contig_93167_3398_2157 or mca_mca_bin_89263_contig_93167_2069_120 or mca_mca_bin_89263_contig_96491_2263_812) and mca_mca_bin_89263_contig_141469_1223_3

12. quinone reductase, EC 7.1.1.2, 1.6.5.3
   H+ + NADH + 2-Demethylmenaquinone 8 → NAD + 2-Demethylmenaquinol 8  (cytosol)
   Genes: (mca_mca_bin_89263_contig_123075_4144_3569 or mca_mca_bin_89263_contig_37877_1101_16 or mca_mca_bin_89263_contig_93167_3281_2160 or mca_mca_bin_89263_contig_93167_2069_120 or mca_mca_bin_89263_contig_96491_2263_812) and mca_mca_bin_89263_contig_141469_1223_3

13. NADH dehydrogenase (demethylmenaquinone-8 & 2.8 protons), EC 7.1.1.2, 1.6.5.3
   3.8 H+ [cytosol] + NADH [cytosol] + 2-Demethylmenaquinone 8 [cytosol] → NAD [cytosol] + 2.8 H+ [extracellular space] + 2-Demethylmenaquinol 8 [cytosol]
   Genes: (mca_mca_bin_89263_contig_123075_4144_3569 or mca_mca_bin_89263_contig_37877_1101_16 or mca_mca_bin_89263_contig_93167_3398_2157 or mca_mca_bin_89263_contig_93167_2069_120 or mca_mca_bin_89263_contig_96491_2263_812) and mca_mca_bin_89263_contig_141469_1223_3